# Glutathione metabolism - Pseudomonas sp. NBB
KEGG pathway psnd00480
Organism: Pseudomonas sp. NBB (Prokaryotes > Bacteria > other Gammaproteobacteria > Pseudomonas)
Projected from a reference pathway through KEGG orthologs, so not all of it need apply to this organism.
Only part of this genome's gene assignments is listed here.
Class: Metabolism > Metabolism of other amino acids

[Glutathione biosynthesis, glutamate => glutathione (module M00118, complete in this genome)]
Step 1: L-Glutamate => gamma-L-Glutamyl-L-cysteine. ATP + L-Glutamate + L-Cysteine <=> ADP + Orthophosphate + gamma-L-Glutamyl-L-cysteine (R00894, EC 6.3.2.2). Catalysed by glutamate---cysteine ligase: gshA (NY023_01165).
Step 2: gamma-L-Glutamyl-L-cysteine => Glutathione. ATP + gamma-L-Glutamyl-L-cysteine + Glycine <=> ADP + Orthophosphate + Glutathione (R00497, EC 6.3.2.3). Catalysed by glutathione synthase: gshB (NY023_25350).

[Further reactions]
- NADPH + Glutathione disulfide => NADP+ + Glutathione. 2 Glutathione + NADP+ <=> Glutathione disulfide + NADPH + H+ (R00115, EC 1.8.1.7). Catalysed by glutathione reductase (NADPH): gorA (NY023_17265).
- Glutathione => Cys-Gly + L-Glutamate. Glutathione + H2O <=> Cys-Gly + L-Glutamate (R00494, EC 3.4.19.13). Catalysed by gamma-glutamyltranspeptidase / glutathione hydrolase: ggt (NY023_15855), ggt (NY023_23530).
- Cys-Gly => Glycine + L-Cysteine. Cys-Gly + H2O <=> L-Cysteine + Glycine (R00899, EC 3.4.11.2). Catalysed by aminopeptidase N: pepN (NY023_08375).
- Glutathione + L-Amino acid => (5-L-Glutamyl)-L-amino acid + Cys-Gly. Glutathione + L-Amino acid <=> Cys-Gly + (5-L-Glutamyl)-L-amino acid (R01262, EC 2.3.2.2). Catalysed by gamma-glutamyltranspeptidase / glutathione hydrolase: ggt.
- R-S-Glutathione => R-S-Cysteinylglycine + L-Glutamate. R-S-Glutathione + H2O <=> R-S-Cysteinylglycine + L-Glutamate (R03916, EC 2.3.2.2). Catalysed by gamma-glutamyltranspeptidase / glutathione hydrolase: ggt.
- R-S-Cysteinylglycine => S-Substituted L-cysteine + Glycine. R-S-Cysteinylglycine + H2O <=> S-Substituted L-cysteine + Glycine (R04951, EC 3.4.11.2). Catalysed by aminopeptidase N: pepN.
- NADP+ => NADPH. 6-Phospho-D-gluconate + NADP+ <=> D-Ribulose 5-phosphate + CO2 + NADPH + H+ (R01528, EC 1.1.1.44). Catalysed by 6-phosphogluconate dehydrogenase: gnd (NY023_18135).
- NADP+ => NADPH. beta-D-Glucose 6-phosphate + NADP+ <=> D-Glucono-1,5-lactone 6-phosphate + NADPH + H+ (R02736, EC 1.1.1.363, 1.1.1.49). Catalysed by glucose-6-phosphate 1-dehydrogenase: zwf (NY023_05370), zwf (NY023_18130), zwf (NY023_27180).

[Modules complete in this genome]
- Glutathione biosynthesis, glutamate => glutathione (M00118)
